Glycerophospholipid metabolism in an organism or community that the file does not name
Subsystem of SRR9274903.asm1 (Gibbons-Lab/2021_microbiome_course_data), a genome-scale metabolic model of an organism or community that the file does not name. It holds 107 reactions and 17 genes.
The model file names no subsystems; reactions are grouped by the subsystem or pathway that their identifiers have in BiGG, VMH, KEGG or MetaCyc, so a group may be only a fragment of its pathway.

1. 2-acyl-glycerophospho-ethanolamine acyltransferase (n-C14:0) (2AGPEAT140)
   2-Acyl-sn-glycero-3-phosphoethanolamine (n-C14:0) + ATP + Tetradecanoate (n-C14:0) => AMP + Phosphatidylethanolamine (ditetradecanoyl, n-C14:0) + Diphosphate  (cytosol)
   Genes: k141_1019_47 or k141_766_78 or k141_882_13

2. 2-acyl-glycerophospho-ethanolamine acyltransferase (n-C16:0) (2AGPEAT160), EC 2.3.1.40
   2-Acyl-sn-glycero-3-phosphoethanolamine (n-C16:0) + ATP + Hexadecanoate (n-C16:0) => AMP + Phosphatidylethanolamine (dihexadecanoyl, n-C16:0) + Diphosphate  (cytosol)
   Genes: k141_1019_47 or k141_766_78 or k141_882_13

3. 2-acyl-glycerophospho-ethanolamine acyltransferase (n-C18:0) (2AGPEAT180), EC 2.3.1.40
   2-Acyl-sn-glycero-3-phosphoethanolamine (n-C18:0) + ATP + Octadecanoate (n-C18:0) => AMP + Phosphatidylethanolamine (dioctadecanoyl, n-C18:0) + Diphosphate  (cytosol)
   Genes: k141_1019_47 or k141_766_78 or k141_882_13

4. 2-acyl-glycerophospho-ethanolamine acyltransferase (n-C18:1) (2AGPEAT181)
   2-Acyl-sn-glycero-3-phosphoethanolamine (n-C18:1) + ATP + Octadecenoate (n-C18:1) => AMP + Phosphatidylethanolamine (dioctadec-11-enoyl, n-C18:1) + Diphosphate  (cytosol)
   Genes: k141_1019_47 or k141_766_78 or k141_882_13

5. 2-acyl-glycerophospho-glycerol acyltransferase (n-C18:1) (2AGPGAT181)
   2-Acyl-sn-glycero-3-phosphoglycerol (n-C18:1) + ATP + Octadecenoate (n-C18:1) => AMP + Phosphatidylglycerol (dioctadec-11-enoyl, n-C18:1) + Diphosphate  (cytosol)
   Genes: k141_1019_47 or k141_766_78 or k141_882_13

6. Acyl-(acyl carrier protein):phosphate acyltransferase (C12:0) (ACPPAT120)
   Dodecanoyl-ACP (n-C12:0ACP) + H+ + Phosphate => Acyl carrier protein + Dodecanoly-phosphate (n-C12:0)  (cytosol)
   Genes: k141_243_16

7. Acylphosphatase (C12:0) (APH120)
   Dodecanoly-phosphate (n-C12:0) + H2O => Dodecanoate (n-C12:0) + 2 H+ + Phosphate  (cytosol)

8. 2-acyl-glycerophospho-ethanolamine acyltransferase (n-C12:0) (2AGPEAT120)
   2-Acyl-sn-glycero-3-phosphoethanolamine (n-C12:0) + ATP + Dodecanoate (n-C12:0) => AMP + Phosphatidylethanolamine (didodecanoyl, n-C12:0) + Diphosphate  (cytosol)
   Genes: k141_1019_47 or k141_766_78 or k141_882_13

9. 2-acyl-glycerophospho-glycerol acyltransferase (n-C12:0) (2AGPGAT120)
   2-Acyl-sn-glycero-3-phosphoglycerol (n-C12:0) + ATP + Dodecanoate (n-C12:0) => AMP + Phosphatidylglycerol (didodecanoyl, n-C12:0) + Diphosphate  (cytosol)
   Genes: k141_1019_47 or k141_766_78 or k141_882_13

10. Acyl-(acyl carrier protein):phosphate acyltransferase (C14:1) (ACPPAT141)
   H+ + Phosphate + Cis-tetradec-7-enoyl-[acyl-carrier protein] (n-C14:1) => Acyl carrier protein + Tetradecanoyl-phosphate (n-C14:1)  (cytosol)
   Genes: k141_243_16

11. Acylphosphatase (C14:1) (APH141)
   H2O + Tetradecanoyl-phosphate (n-C14:1) => 2 H+ + Phosphate + Tetradecenoate (n-C14:1)  (cytosol)

12. 2-acyl-glycerophospho-ethanolamine acyltransferase (n-C14:1) (2AGPEAT141)
   2-Acyl-sn-glycero-3-phosphoethanolamine (n-C14:1) + ATP + Tetradecenoate (n-C14:1) => AMP + Phosphatidylethanolamine (ditetradec-7-enoyl, n-C14:1) + Diphosphate  (cytosol)
   Genes: k141_1019_47 or k141_766_78 or k141_882_13

13. 2-acyl-glycerophospho-glycerol acyltransferase (n-C14:1) (2AGPGAT141)
   2-Acyl-sn-glycero-3-phosphoglycerol (n-C14:1) + ATP + Tetradecenoate (n-C14:1) => AMP + Phosphatidylglycerol (ditetradec-7-enoyl, n-C14:1) + Diphosphate  (cytosol)
   Genes: k141_1019_47 or k141_766_78 or k141_882_13

14. Acyl-(acyl carrier protein):phosphate acyltransferase (C16:1) (ACPPAT161)
   H+ + Cis-hexadec-9-enoyl-[acyl-carrier protein] (n-C16:1) + Phosphate => Acyl carrier protein + Hexadecanoyl-phosphate (n-C16:1)  (cytosol)
   Genes: k141_243_16

15. Acylphosphatase (C16:1) (APH161)
   H2O + Hexadecanoyl-phosphate (n-C16:1) => 2 H+ + Hexadecenoate (n-C16:1) + Phosphate  (cytosol)

16. 2-acyl-glycerophospho-ethanolamine acyltransferase (n-C16:1) (2AGPEAT161)
   2-Acyl-sn-glycero-3-phosphoethanolamine (n-C16:1) + ATP + Hexadecenoate (n-C16:1) => AMP + Phosphatidylethanolamine (dihexadec-9enoyl, n-C16:1) + Diphosphate  (cytosol)
   Genes: k141_1019_47 or k141_766_78 or k141_882_13

17. 2-acyl-glycerophospho-glycerol acyltransferase (n-C16:1) (2AGPGAT161)
   2-Acyl-sn-glycero-3-phosphoglycerol (n-C16:1) + ATP + Hexadecenoate (n-C16:1) => AMP + Phosphatidylglycerol (dihexadec-9-enoyl, n-C16:1) + Diphosphate  (cytosol)
   Genes: k141_1019_47 or k141_766_78 or k141_882_13

18. Diacylglycerol kinase (n-C12:0) (DAGK120)
   1,2-Diacyl-sn-glycerol (didodecanoyl, n-C12:0) + ATP => ADP + H+ + 1,2-didodecanoyl-sn-glycerol 3-phosphate  (cytosol)
   Genes: k141_256_109 or k141_766_64

19. CDP-diacylglycerol synthetase (n-C12:0) (DASYN120), EC 2.7.7.41
   CTP + H+ + 1,2-didodecanoyl-sn-glycerol 3-phosphate => CDP-1,2-didodecanoylglycerol + Diphosphate  (cytosol)
   Genes: k141_939_26

20. Phosphatidylglycerol synthase (n-C12:0) (PGSA120), EC 2.7.8.5
   CDP-1,2-didodecanoylglycerol + Glycerol 3-phosphate => CMP + H+ + Phosphatidylglycerophosphate (didodecanoyl, n-C12:0)  (cytosol)

21. Phosphatidylglycerol phosphate phosphatase (n-C14:0) (PGPP120), EC 3.1.3.27
   H2O + Phosphatidylglycerophosphate (didodecanoyl, n-C12:0) => Phosphatidylglycerol (didodecanoyl, n-C12:0) + Phosphate  (cytosol)
   Genes: k141_331_98

22. Phosphatidylserine syntase (n-C12:0) (PSSA120), EC 2.7.8.8
   CDP-1,2-didodecanoylglycerol + L-Serine => CMP + H+ + Phosphatidylserine (didodecanoyl, n-C12:0)  (cytosol)
   Genes: k141_623_82

23. Phosphatidylserine decarboxylase (n-C12:0) (PSD120), EC 4.1.1.65
   H+ + Phosphatidylserine (didodecanoyl, n-C12:0) => CO2 + Phosphatidylethanolamine (didodecanoyl, n-C12:0)  (cytosol)
   Genes: k141_623_83

24. Diacylglycerol kinase (n-C14:0) (DAGK140)
   1,2-Diacyl-sn-glycerol (ditetradecanoyl, n-C14:0) + ATP => ADP + H+ + 1,2-ditetradecanoyl-sn-glycerol 3-phosphate  (cytosol)
   Genes: k141_256_109 or k141_766_64

25. CDP-diacylglycerol synthetase (n-C14:0) (DASYN140), EC 2.7.7.41
   CTP + H+ + 1,2-ditetradecanoyl-sn-glycerol 3-phosphate => CDP-1,2-ditetradecanoylglycerol + Diphosphate  (cytosol)
   Genes: k141_939_26

26. Phosphatidylglycerol synthase (n-C14:0) (PGSA140)
   CDP-1,2-ditetradecanoylglycerol + Glycerol 3-phosphate => CMP + H+ + Phosphatidylglycerophosphate (ditetradecanoyl, n-C14:0)  (cytosol)

27. Phosphatidylglycerol phosphate phosphatase (n-C14:0) (PGPP140)
   H2O + Phosphatidylglycerophosphate (ditetradecanoyl, n-C14:0) => Phosphatidylglycerol (ditetradecanoyl, n-C14:0) + Phosphate  (cytosol)
   Genes: k141_331_98

28. Diacylglycerol kinase (n-C14:1) (DAGK141)
   1,2-Diacyl-sn-glycerol (ditetradec-7-enoyl, n-C14:1) + ATP => ADP + H+ + 1,2-ditetradec-7-enoyl-sn-glycerol 3-phosphate  (cytosol)
   Genes: k141_766_64

29. CDP-diacylglycerol synthetase (n-C14:1) (DASYN141), EC 2.7.7.41
   CTP + H+ + 1,2-ditetradec-7-enoyl-sn-glycerol 3-phosphate => CDP-1,2-ditetradec-7-enoylglycerol + Diphosphate  (cytosol)
   Genes: k141_939_26

30. Phosphatidylglycerol synthase (n-C14:1) (PGSA141)
   CDP-1,2-ditetradec-7-enoylglycerol + Glycerol 3-phosphate => CMP + H+ + Phosphatidylglycerophosphate (ditetradec-7-enoyl, n-C14:1)  (cytosol)

31. Phosphatidylglycerol phosphate phosphatase (n-C14:1) (PGPP141)
   H2O + Phosphatidylglycerophosphate (ditetradec-7-enoyl, n-C14:1) => Phosphatidylglycerol (ditetradec-7-enoyl, n-C14:1) + Phosphate  (cytosol)
   Genes: k141_331_98

32. Phosphatidylserine syntase (n-C14:1) (PSSA141)
   CDP-1,2-ditetradec-7-enoylglycerol + L-Serine => CMP + H+ + Phosphatidylserine (ditetradec-7-enoyl, n-C14:1)  (cytosol)
   Genes: k141_623_82

33. Phosphatidylserine decarboxylase (n-C14:1) (PSD141)
   H+ + Phosphatidylserine (ditetradec-7-enoyl, n-C14:1) => CO2 + Phosphatidylethanolamine (ditetradec-7-enoyl, n-C14:1)  (cytosol)
   Genes: k141_623_83

34. Diacylglycerol kinase (n-C16:0) (DAGK160), EC 2.7.1.107
   1,2-Diacyl-sn-glycerol (dihexadecanoyl, n-C16:0) + ATP => ADP + H+ + 1,2-dihexadecanoyl-sn-glycerol 3-phosphate  (cytosol)
   Genes: k141_256_109 or k141_766_64

35. CDP-diacylglycerol synthetase (n-C16:0) (DASYN160), EC 2.7.7.41
   CTP + H+ + 1,2-dihexadecanoyl-sn-glycerol 3-phosphate => CDP-1,2-dihexadecanoylglycerol + Diphosphate  (cytosol)
   Genes: k141_939_26

36. Phosphatidylglycerol synthase (n-C16:0) (PGSA160), EC 2.7.8.5
   CDP-1,2-dihexadecanoylglycerol + Glycerol 3-phosphate => CMP + H+ + Phosphatidylglycerophosphate (dihexadecanoyl, n-C16:0)  (cytosol)
   Genes: k141_331_100

37. Phosphatidylglycerol phosphate phosphatase (n-C16:0) (PGPP160), EC 3.1.3.27
   H2O + Phosphatidylglycerophosphate (dihexadecanoyl, n-C16:0) => Phosphatidylglycerol (dihexadecanoyl, n-C16:0) + Phosphate  (cytosol)
   Genes: k141_256_109 or k141_331_98

38. Cardiolipin synthase (n-C16:0) (CLPNS160)
   2 Phosphatidylglycerol (dihexadecanoyl, n-C16:0) <=> Cardiolipin (tetrahexadecanoyl, n-C16:0) + Glycerol  (cytosol)
   Genes: k141_939_7

39. Diacylglycerol kinase (n-C16:1) (DAGK161)
   1,2-Diacyl-sn-glycerol (dihexadec-9-enoyl, n-C16:1) + ATP => ADP + H+ + 1,2-dihexadec-9-enoyl-sn-glycerol 3-phosphate  (cytosol)
   Genes: k141_256_109 or k141_766_64

40. CDP-diacylglycerol synthetase (n-C16:1) (DASYN161), EC 2.7.7.41
   CTP + H+ + 1,2-dihexadec-9-enoyl-sn-glycerol 3-phosphate => CDP-1,2-dihexadec-9-enoylglycerol + Diphosphate  (cytosol)
   Genes: k141_939_26

41. Phosphatidylglycerol synthase (n-C16:1) (PGSA161), EC 2.7.8.5
   CDP-1,2-dihexadec-9-enoylglycerol + Glycerol 3-phosphate => CMP + H+ + Phosphatidylglycerophosphate (dihexadec-9-enoyl, n-C16:1)  (cytosol)

42. Phosphatidylglycerol phosphate phosphatase (n-C16:1) (PGPP161), EC 3.1.3.27
   H2O + Phosphatidylglycerophosphate (dihexadec-9-enoyl, n-C16:1) => Phosphatidylglycerol (dihexadec-9-enoyl, n-C16:1) + Phosphate  (cytosol)
   Genes: k141_331_98

43. Phosphatidylserine syntase (n-C16:1) (PSSA161), EC 2.7.8.8
   CDP-1,2-dihexadec-9-enoylglycerol + L-Serine => CMP + H+ + Phosphatidylserine (dihexadec-9-enoyl, n-C16:1)  (cytosol)
   Genes: k141_623_82

44. Phosphatidylserine decarboxylase (n-C16:1) (PSD161), EC 4.1.1.65
   H+ + Phosphatidylserine (dihexadec-9-enoyl, n-C16:1) => CO2 + Phosphatidylethanolamine (dihexadec-9enoyl, n-C16:1)  (cytosol)
   Genes: k141_623_83

45. Diacylglycerol kinase (n-C18:0) (DAGK180)
   1,2-Diacyl-sn-glycerol (dioctadecanoyl, n-C18:0) + ATP => ADP + H+ + 1,2-dioctadecanoyl-sn-glycerol 3-phosphate  (cytosol)
   Genes: k141_256_109 or k141_766_64

46. CDP-diacylglycerol synthetase (n-C18:0) (DASYN180), EC 2.7.7.41
   CTP + H+ + 1,2-dioctadecanoyl-sn-glycerol 3-phosphate => CDP-1,2-dioctadecanoylglycerol + Diphosphate  (cytosol)
   Genes: k141_939_26

47. Phosphatidylglycerol synthase (n-C18:0) (PGSA180), EC 2.7.8.5
   CDP-1,2-dioctadecanoylglycerol + Glycerol 3-phosphate => CMP + H+ + Phosphatidylglycerophosphate (dioctadecanoyl, n-C18:0)  (cytosol)

48. Phosphatidylglycerol phosphate phosphatase (n-C18:0) (PGPP180), EC 3.1.3.27
   H2O + Phosphatidylglycerophosphate (dioctadecanoyl, n-C18:0) => Phosphatidylglycerol (dioctadecanoyl, n-C18:0) + Phosphate  (cytosol)
   Genes: k141_331_98

49. Diacylglycerol kinase (n-C18:1) (DAGK181)
   1,2-Diacyl-sn-glycerol (dioctadec-11-enoyl, n-C18:1) + ATP => ADP + H+ + 1,2-dioctadec-11-enoyl-sn-glycerol 3-phosphate  (cytosol)
   Genes: k141_256_109 or k141_766_64

50. CDP-diacylglycerol synthetase (n-C18:1) (DASYN181), EC 2.7.7.41
   CTP + H+ + 1,2-dioctadec-11-enoyl-sn-glycerol 3-phosphate => CDP-1,2-dioctadec-11-enoylglycerol + Diphosphate  (cytosol)
   Genes: k141_939_26

51. Phosphatidylglycerol synthase (n-C18:1) (PGSA181), EC 2.7.8.5
   CDP-1,2-dioctadec-11-enoylglycerol + Glycerol 3-phosphate => CMP + H+ + Phosphatidylglycerophosphate (dioctadec-11-enoyl, n-C18:1)  (cytosol)

52. Phosphatidylglycerol phosphate phosphatase (n-C18:1) (PGPP181), EC 3.1.3.27
   H2O + Phosphatidylglycerophosphate (dioctadec-11-enoyl, n-C18:1) => Phosphatidylglycerol (dioctadec-11-enoyl, n-C18:1) + Phosphate  (cytosol)
   Genes: k141_331_98

53. Glycerol 3 phosphate dehydrogenase  NAD (G3PD1ir), EC 1.1.1.8, 1.1.1.94
   Dihydroxyacetone phosphate + H+ + Nicotinamide adenine dinucleotide - reduced <=> Glycerol 3-phosphate + Nicotinamide adenine dinucleotide  (cytosol)
   Genes: k141_389_49

54. Glycerol-3-phosphate acyltransferase (C12:0) (G3PAT120), EC 2.3.1.15
   Dodecanoyl-ACP (n-C12:0ACP) + Glycerol 3-phosphate => 1-dodecanoyl-sn-glycerol 3-phosphate + Acyl carrier protein  (cytosol)
   Genes: k141_243_16

55. 1-tetradecanoyl-sn-glycerol 3-phosphate O-acyltransferase (n-C12:0) (AGPAT120), EC 2.3.1.51
   1-dodecanoyl-sn-glycerol 3-phosphate + Dodecanoyl-ACP (n-C12:0ACP) => Acyl carrier protein + 1,2-didodecanoyl-sn-glycerol 3-phosphate  (cytosol)
   Genes: k141_331_126

56. Glycerol-3-phosphate acyltransferase (C14:1) (G3PAT141), EC 2.3.1.15
   Glycerol 3-phosphate + Cis-tetradec-7-enoyl-[acyl-carrier protein] (n-C14:1) => 1-tetradec-7-enoyl-sn-glycerol 3-phosphate + Acyl carrier protein  (cytosol)
   Genes: k141_243_16

57. 1-tetradec-7-enoyl-sn-glycerol 3-phosphate O-acyltransferase (n-C14:1) (AGPAT141), EC 2.3.1.51
   1-tetradec-7-enoyl-sn-glycerol 3-phosphate + Cis-tetradec-7-enoyl-[acyl-carrier protein] (n-C14:1) => Acyl carrier protein + 1,2-ditetradec-7-enoyl-sn-glycerol 3-phosphate  (cytosol)
   Genes: k141_331_126

58. Glycerol-3-phosphate acyltransferase (C16:1) (G3PAT161), EC 2.3.1.15
   Glycerol 3-phosphate + Cis-hexadec-9-enoyl-[acyl-carrier protein] (n-C16:1) => 1-hexadec-9-enoyl-sn-glycerol 3-phosphate + Acyl carrier protein  (cytosol)
   Genes: k141_243_16

59. 1-hexadec-7-enoyl-sn-glycerol 3-phosphate O-acyltransferase (n-C16:1) (AGPAT161), EC 2.3.1.51
   1-hexadec-9-enoyl-sn-glycerol 3-phosphate + Cis-hexadec-9-enoyl-[acyl-carrier protein] (n-C16:1) => Acyl carrier protein + 1,2-dihexadec-9-enoyl-sn-glycerol 3-phosphate  (cytosol)
   Genes: k141_331_126

60. Glycerophosphodiester phosphodiesterase (Glycerophosphocholine) (GPDDA1), EC 3.1.4.2, 3.1.4.46
   Sn-Glycero-3-phosphocholine + H2O => Choline + Glycerol 3-phosphate + H+  (cytosol)
   Genes: k141_256_118 or k141_802_14

61. Glycerophosphodiester phosphodiesterase (Glycerophosphoserine) (GPDDA3), EC 3.1.4.46
   Glycerophosphoserine + H2O => Glycerol 3-phosphate + H+ + L-Serine  (cytosol)
   Genes: k141_256_118

62. Glycerophosphodiester phosphodiesterase (Glycerophosphoglycerol) (GPDDA4), EC 3.1.4.46
   Glycerophosphoglycerol + H2O => Glycerol 3-phosphate + Glycerol + H+  (cytosol)
   Genes: k141_256_118 or k141_802_14

63. Glycerophosphodiester phosphodiesterase (Glycerophosphoinositol) (GPDDA5), EC 3.1.4.44
   Sn-Glycero-3-phospho-1-inositol + H2O => Glycerol 3-phosphate + H+ + Myo-Inositol  (cytosol)
   Genes: k141_256_118

64. Lysophospholipase L2 (2-acylglycerophosphoethanolamine, n-C14:1) (LPLIPAL2E141)
   2-Acyl-sn-glycero-3-phosphoethanolamine (n-C14:1) + H2O => Sn-Glycero-3-phosphoethanolamine + H+ + Tetradecenoate (n-C14:1)  (cytosol)

65. Glycerophosphodiester phosphodiesterase (Glycerophosphoethanolamine) (GPDDA2), EC 3.1.4.2, 3.1.4.46
   Sn-Glycero-3-phosphoethanolamine + H2O => Ethanolamine + Glycerol 3-phosphate + H+  (cytosol)
   Genes: k141_256_118 or k141_802_14

66. Lysophospholipase L2 (2-acylglycerophosphoethanolamine, n-C16:1) (LPLIPAL2E161)
   2-Acyl-sn-glycero-3-phosphoethanolamine (n-C16:1) + H2O => Sn-Glycero-3-phosphoethanolamine + H+ + Hexadecenoate (n-C16:1)  (cytosol)

67. Phosphatidylglycerol phosphate phosphatase (periplasm, n-C14:0) (PGPP120pp), EC 3.1.3.27
   H2O + Phosphatidylglycerophosphate (didodecanoyl, n-C12:0) => Phosphatidylglycerol (didodecanoyl, n-C12:0) + Phosphate  (periplasm)
   Genes: k141_331_98

68. Cardiolipin synthase (periplasmic, n-C12:0) (CLPNS120pp)
   2 Phosphatidylglycerol (didodecanoyl, n-C12:0) <=> Cardiolipin (tetradodecanoyl, n-C12:0) + Glycerol  (periplasm)
   Genes: k141_389_3 or k141_939_7

69. Cardiolipin hydrolase (periplasm, n-C12:0) (CLPNH120pp)
   Cardiolipin (tetradodecanoyl, n-C12:0) + H2O => H+ + 1,2-didodecanoyl-sn-glycerol 3-phosphate + Phosphatidylglycerol (didodecanoyl, n-C12:0)  (periplasm)

70. Phosphatidate phosphatase (periplasmic, n-C12:0) (PAPA120pp)
   H2O + 1,2-didodecanoyl-sn-glycerol 3-phosphate => 1,2-Diacyl-sn-glycerol (didodecanoyl, n-C12:0) + Phosphate  (periplasm)

71. Phospholipase A1 (phosphatidylglycerol, n-C12:0) (periplasm) (PLIPA1G120pp)
   H2O + Phosphatidylglycerol (didodecanoyl, n-C12:0) => 2-Acyl-sn-glycero-3-phosphoglycerol (n-C12:0) + Dodecanoate (n-C12:0) + H+  (periplasm)

72. Cardiolipin synthase (periplasmic, n-C14:0) (CLPNS140pp)
   2 Phosphatidylglycerol (ditetradecanoyl, n-C14:0) <=> Cardiolipin (tetratetradecanoyl, n-C14:0) + Glycerol  (periplasm)
   Genes: k141_389_3 or k141_939_7

73. Cardiolipin hydrolase (periplasm, n-C14:0) (CLPNH140pp)
   Cardiolipin (tetratetradecanoyl, n-C14:0) + H2O => H+ + 1,2-ditetradecanoyl-sn-glycerol 3-phosphate + Phosphatidylglycerol (ditetradecanoyl, n-C14:0)  (periplasm)

74. Phosphatidate phosphatase (periplasmic, n-C14:0) (PAPA140pp)
   H2O + 1,2-ditetradecanoyl-sn-glycerol 3-phosphate => 1,2-Diacyl-sn-glycerol (ditetradecanoyl, n-C14:0) + Phosphate  (periplasm)

75. Cardiolipin synthase (periplasmic, n-C14:1) (CLPNS141pp)
   2 Phosphatidylglycerol (ditetradec-7-enoyl, n-C14:1) <=> Cardiolipin (tetratetradec-7-enoyl, n-C14:1) + Glycerol  (periplasm)
   Genes: k141_389_3 or k141_939_7

76. Cardiolipin hydrolase (periplasm, n-C14:1) (CLPNH141pp)
   Cardiolipin (tetratetradec-7-enoyl, n-C14:1) + H2O => H+ + 1,2-ditetradec-7-enoyl-sn-glycerol 3-phosphate + Phosphatidylglycerol (ditetradec-7-enoyl, n-C14:1)  (periplasm)

77. Phosphatidate phosphatase (periplasmic, n-C14:1) (PAPA141pp)
   H2O + 1,2-ditetradec-7-enoyl-sn-glycerol 3-phosphate => 1,2-Diacyl-sn-glycerol (ditetradec-7-enoyl, n-C14:1) + Phosphate  (periplasm)

78. Phospholipase A1 (phosphatidylglycerol, n-C14:1) (periplasm) (PLIPA1G141pp)
   H2O + Phosphatidylglycerol (ditetradec-7-enoyl, n-C14:1) => 2-Acyl-sn-glycero-3-phosphoglycerol (n-C14:1) + H+ + Tetradecenoate (n-C14:1)  (periplasm)

79. Cardiolipin synthase (periplasmic, n-C16:0) (CLPNS160pp)
   2 Phosphatidylglycerol (dihexadecanoyl, n-C16:0) <=> Cardiolipin (tetrahexadecanoyl, n-C16:0) + Glycerol  (periplasm)
   Genes: k141_389_3 or k141_939_7

80. Cardiolipin hydrolase (periplasm, n-C16:0) (CLPNH160pp)
   Cardiolipin (tetrahexadecanoyl, n-C16:0) + H2O => H+ + 1,2-dihexadecanoyl-sn-glycerol 3-phosphate + Phosphatidylglycerol (dihexadecanoyl, n-C16:0)  (periplasm)

81. Phosphatidate phosphatase (periplasmic, n-C16:0) (PAPA160pp), EC 3.1.3.4
   H2O + 1,2-dihexadecanoyl-sn-glycerol 3-phosphate => 1,2-Diacyl-sn-glycerol (dihexadecanoyl, n-C16:0) + Phosphate  (periplasm)

82. Cardiolipin synthase (periplasmic, n-C16:1) (CLPNS161pp)
   2 Phosphatidylglycerol (dihexadec-9-enoyl, n-C16:1) <=> Cardiolipin (tetrahexadec-9-enoyl, n-C16:1) + Glycerol  (periplasm)
   Genes: k141_389_3 or k141_939_7

83. Cardiolipin hydrolase (periplasm, n-C16:1) (CLPNH161pp)
   Cardiolipin (tetrahexadec-9-enoyl, n-C16:1) + H2O => H+ + 1,2-dihexadec-9-enoyl-sn-glycerol 3-phosphate + Phosphatidylglycerol (dihexadec-9-enoyl, n-C16:1)  (periplasm)

84. Phosphatidate phosphatase (periplasmic, n-C16:1) (PAPA161pp)
   H2O + 1,2-dihexadec-9-enoyl-sn-glycerol 3-phosphate => 1,2-Diacyl-sn-glycerol (dihexadec-9-enoyl, n-C16:1) + Phosphate  (periplasm)

85. Phospholipase A1 (phosphatidylglycerol, n-C16:1) (periplasm) (PLIPA1G161pp)
   H2O + Phosphatidylglycerol (dihexadec-9-enoyl, n-C16:1) => 2-Acyl-sn-glycero-3-phosphoglycerol (n-C16:1) + H+ + Hexadecenoate (n-C16:1)  (periplasm)

86. Cardiolipin synthase (periplasmic, n-C18:0) (CLPNS180pp)
   2 Phosphatidylglycerol (dioctadecanoyl, n-C18:0) <=> Cardiolipin (tetraoctadecanoyl, n-C18:0) + Glycerol  (periplasm)
   Genes: k141_389_3 or k141_939_7

87. Cardiolipin hydrolase (periplasm, n-C18:0) (CLPNH180pp)
   Cardiolipin (tetraoctadecanoyl, n-C18:0) + H2O => H+ + 1,2-dioctadecanoyl-sn-glycerol 3-phosphate + Phosphatidylglycerol (dioctadecanoyl, n-C18:0)  (periplasm)

88. Phosphatidate phosphatase (periplasmic, n-C18:0) (PAPA180pp)
   H2O + 1,2-dioctadecanoyl-sn-glycerol 3-phosphate => 1,2-Diacyl-sn-glycerol (dioctadecanoyl, n-C18:0) + Phosphate  (periplasm)

89. Cardiolipin synthase (periplasmic, n-C18:1) (CLPNS181pp)
   2 Phosphatidylglycerol (dioctadec-11-enoyl, n-C18:1) <=> Cardiolipin (tetraoctadec-11-enoyl, n-C18:1) + Glycerol  (periplasm)
   Genes: k141_389_3 or k141_939_7

90. Cardiolipin hydrolase (periplasm, n-C18:1) (CLPNH181pp)
   Cardiolipin (tetraoctadec-11-enoyl, n-C18:1) + H2O => H+ + 1,2-dioctadec-11-enoyl-sn-glycerol 3-phosphate + Phosphatidylglycerol (dioctadec-11-enoyl, n-C18:1)  (periplasm)

91. Phosphatidate phosphatase (periplasmic, n-C18:1) (PAPA181pp)
   H2O + 1,2-dioctadec-11-enoyl-sn-glycerol 3-phosphate => 1,2-Diacyl-sn-glycerol (dioctadec-11-enoyl, n-C18:1) + Phosphate  (periplasm)

92. Phospholipase A1 (phosphatidylglycerol, n-C18:1) (periplasm) (PLIPA1G181pp)
   H2O + Phosphatidylglycerol (dioctadec-11-enoyl, n-C18:1) => 2-Acyl-sn-glycero-3-phosphoglycerol (n-C18:1) + H+ + Octadecenoate (n-C18:1)  (periplasm)

93. Phosphatidylglycerol phosphate phosphatase (periplasm, n-C14:0) (PGPP140pp)
   H2O + Phosphatidylglycerophosphate (ditetradecanoyl, n-C14:0) => Phosphatidylglycerol (ditetradecanoyl, n-C14:0) + Phosphate  (periplasm)
   Genes: k141_331_98

94. Phosphatidylglycerol phosphate phosphatase (periplasm, n-C14:1) (PGPP141pp)
   H2O + Phosphatidylglycerophosphate (ditetradec-7-enoyl, n-C14:1) => Phosphatidylglycerol (ditetradec-7-enoyl, n-C14:1) + Phosphate  (periplasm)
   Genes: k141_331_98

95. Phosphatidylglycerol phosphate phosphatase (periplasm, n-C16:0) (PGPP160pp), EC 3.1.3.27
   H2O + Phosphatidylglycerophosphate (dihexadecanoyl, n-C16:0) => Phosphatidylglycerol (dihexadecanoyl, n-C16:0) + Phosphate  (periplasm)
   Genes: k141_331_98

96. Phosphatidylglycerol phosphate phosphatase (periplasm, n-C16:1) (PGPP161pp), EC 3.1.3.27
   H2O + Phosphatidylglycerophosphate (dihexadec-9-enoyl, n-C16:1) => Phosphatidylglycerol (dihexadec-9-enoyl, n-C16:1) + Phosphate  (periplasm)
   Genes: k141_331_98

97. Phosphatidylglycerol phosphate phosphatase (periplasm, n-C18:0) (PGPP180pp), EC 3.1.3.27
   H2O + Phosphatidylglycerophosphate (dioctadecanoyl, n-C18:0) => Phosphatidylglycerol (dioctadecanoyl, n-C18:0) + Phosphate  (periplasm)
   Genes: k141_331_98

98. Phosphatidylglycerol phosphate phosphatase (periplasm, n-C18:1) (PGPP181pp), EC 3.1.3.27
   H2O + Phosphatidylglycerophosphate (dioctadec-11-enoyl, n-C18:1) => Phosphatidylglycerol (dioctadec-11-enoyl, n-C18:1) + Phosphate  (periplasm)
   Genes: k141_331_98

99. Phospholipase A1 (phosphatidylethanolamine, n-C12:0) (periplasm) (PLIPA1E120pp)
   H2O + Phosphatidylethanolamine (didodecanoyl, n-C12:0) => 2-Acyl-sn-glycero-3-phosphoethanolamine (n-C12:0) + Dodecanoate (n-C12:0) + H+  (periplasm)

100. Phospholipase A1 (phosphatidylethanolamine, n-C14:0) (periplasm) (PLIPA1E140pp)
   H2O + Phosphatidylethanolamine (ditetradecanoyl, n-C14:0) => 2-Acyl-sn-glycero-3-phosphoethanolamine (n-C14:0) + H+ + Tetradecanoate (n-C14:0)  (periplasm)

101. Phospholipase A1 (phosphatidylethanolamine, n-C14:1) (periplasm) (PLIPA1E141pp)
   H2O + Phosphatidylethanolamine (ditetradec-7-enoyl, n-C14:1) => 2-Acyl-sn-glycero-3-phosphoethanolamine (n-C14:1) + H+ + Tetradecenoate (n-C14:1)  (periplasm)

102. Phospholipase A1 (phosphatidylethanolamine, n-C16:0) (periplasm) (PLIPA1E160pp), EC 3.1.1.32
   H2O + Phosphatidylethanolamine (dihexadecanoyl, n-C16:0) => 2-Acyl-sn-glycero-3-phosphoethanolamine (n-C16:0) + H+ + Hexadecanoate (n-C16:0)  (periplasm)

103. Phospholipase A1 (phosphatidylethanolamine, n-C16:1) (periplasm) (PLIPA1E161pp)
   H2O + Phosphatidylethanolamine (dihexadec-9enoyl, n-C16:1) => 2-Acyl-sn-glycero-3-phosphoethanolamine (n-C16:1) + H+ + Hexadecenoate (n-C16:1)  (periplasm)

104. Phospholipase A1 (phosphatidylethanolamine, n-C18:0) (periplasm) (PLIPA1E180pp), EC 3.1.1.32
   H2O + Phosphatidylethanolamine (dioctadecanoyl, n-C18:0) => 2-Acyl-sn-glycero-3-phosphoethanolamine (n-C18:0) + H+ + Octadecanoate (n-C18:0)  (periplasm)

105. Phospholipase A1 (phosphatidylethanolamine, n-C18:1) (periplasm) (PLIPA1E181pp)
   H2O + Phosphatidylethanolamine (dioctadec-11-enoyl, n-C18:1) => 2-Acyl-sn-glycero-3-phosphoethanolamine (n-C18:1) + H+ + Octadecenoate (n-C18:1)  (periplasm)

106. Phospholipase A2 (phosphatidylethanolamine, n-C12:0) (periplasm) (PLIPA2E120pp)
   H2O + Phosphatidylethanolamine (didodecanoyl, n-C12:0) => 1-Acyl-sn-glycero-3-phosphoethanolamine (n-C12:0) + Dodecanoate (n-C12:0) + H+  (periplasm)

107. Lysophospholipase L1 (2-acylglycerophosphoethanolamine, n-C12:0) (periplasm) (LPLIPAL1E120pp)
   1-Acyl-sn-glycero-3-phosphoethanolamine (n-C12:0) + H2O => Dodecanoate (n-C12:0) + Sn-Glycero-3-phosphoethanolamine + H+  (periplasm)